AGORA2 Clostridium clostridioforme 90A7: Unassigned
Organism: Clostridium clostridioforme 90A7
4 reactions and 9 genes.

1. Oxaloacetate Decarboxylase, EC 1.1.1.38, 1.1.1.40, 4.1.1.-, 4.1.1.3
   proton + Oxaloacetate -> Carbon dioxide + Pyruvate  (cytosol)
   Genes: HMPREF1082_RS02690 or (HMPREF1082_RS18325 or HMPREF1082_RS02685)

2. ATP:(R)-Glycerate 3-Phosphotransferase Ec:2.7.1.31
   ATP + D-glycerate -> 3-Phospho-D-glycerate + ADP + proton  (cytosol)
   Genes: (HMPREF1082_RS03815 or WP_002589596.1 or WP_002589624.1 or HMPREF1082_RS03545) or HMPREF1082_RS22925

3. Isocitrate:NADP+ Oxidoreductase (Decarboxylating) Ec:1.1.1.42
   Isocitrate + Nicotinamide adenine dinucleotide phosphate <-> oxalatosuccinate(3-) + proton + Nicotinamide adenine dinucleotide phosphate - reduced  (cytosol)
   Genes: HMPREF1082_RS27285

4. Oxalosuccinate:NADP+ Oxidoreductase (Decarboxylating) Ec:1.1.1.42
   oxalatosuccinate(3-) + proton -> 2-Oxoglutarate + Carbon dioxide  (cytosol)
   Genes: HMPREF1082_RS27285

Genes: HMPREF1082_RS02690, HMPREF1082_RS18325, HMPREF1082_RS02685, HMPREF1082_RS27285, HMPREF1082_RS03815, WP_002589596.1, WP_002589624.1, HMPREF1082_RS03545, HMPREF1082_RS22925